Pathway: Nucleotide metabolism - Erythrobacter sp. KY5
KEGG pathway erk01232
Organism: Erythrobacter sp. KY5 (Prokaryotes > Bacteria > Alphaproteobacteria > Erythrobacter)
Derived from the reference map by orthology, which does not show that the pathway is active here.
Only part of this genome's gene assignments is listed here.
Class: Pathway map

## Deoxyribonucleotide biosynthesis, ADP/GDP/CDP/UDP => dATP/dGTP/dCTP/dUTP (module M00053, complete in this genome)
1) ADP => dADP. dADP + Thioredoxin disulfide + H2O <=> Thioredoxin + ADP (R02017, EC 1.17.4.1). Catalysed by ribonucleoside-diphosphate reductase alpha chain: CD351_03480; ribonucleoside-diphosphate reductase beta chain: CD351_03510.
2) dADP <=> dATP. ATP + dADP <=> ADP + dATP (R01137, EC 2.7.4.6). Catalysed by nucleoside-diphosphate kinase: CD351_12740.
3) New starting compound: GDP => dGDP. dGDP + Thioredoxin disulfide + H2O <=> GDP + Thioredoxin (R02019, EC 1.17.4.1). Catalysed by ribonucleoside-diphosphate reductase alpha chain: CD351_03480; ribonucleoside-diphosphate reductase beta chain: CD351_03510.
4) dGDP <=> dGTP. ATP + dGDP <=> ADP + dGTP (R01857, EC 2.7.4.6). Catalysed by nucleoside-diphosphate kinase: CD351_12740.
5) New starting compound: CDP => dCDP. dCDP + Thioredoxin disulfide + H2O <=> Thioredoxin + CDP (R02024, EC 1.17.4.1). Catalysed by ribonucleoside-diphosphate reductase alpha chain: CD351_03480; ribonucleoside-diphosphate reductase beta chain: CD351_03510.
6) dCDP <=> dCTP. ATP + dCDP <=> ADP + dCTP (R02326, EC 2.7.4.6). Catalysed by nucleoside-diphosphate kinase: CD351_12740.
7) New starting compound: UDP <=> dUDP. dUDP + Thioredoxin disulfide + H2O <=> Thioredoxin + UDP (R02018, EC 1.17.4.1). Catalysed by ribonucleoside-diphosphate reductase alpha chain: CD351_03480; ribonucleoside-diphosphate reductase beta chain: CD351_03510.
8) dUDP <=> dUTP. ATP + dUDP <=> ADP + dUTP (R02331, EC 2.7.4.6). Catalysed by nucleoside-diphosphate kinase: CD351_12740.

## Pyrimidine deoxyribonucleotide biosynthesis, UDP => dTTP (module M00938, complete in this genome)
1) UDP <=> dUDP. Reaction R02018 (CD351_03480, CD351_03510), as in step 7 of module M00053.
2) dUDP <=> dUTP. Reaction R02331 (CD351_12740), as in step 8 of module M00053.
3) dUTP => dUMP. dUTP + H2O <=> dUMP + Diphosphate (R02100, EC 3.6.1.23). Catalysed by dUTP diphosphatase: CD351_15605.
4) dUMP => dTMP. dUMP + 5,10-Methylenetetrahydrofolate <=> Dihydrofolate + dTMP (R02101, EC 2.1.1.45). Catalysed by thymidylate synthase: thyA (CD351_09070).
5) dTMP => dTDP. ATP + dTMP <=> ADP + dTDP (R02094, EC 2.7.4.9). Catalysed by dTMP kinase: tmk (CD351_10130).
6) dTDP <=> dTTP. ATP + dTDP <=> ADP + dTTP (R02093, EC 2.7.4.6). Catalysed by nucleoside-diphosphate kinase: CD351_12740.

## Guanine ribonucleotide biosynthesis, IMP => GDP,GTP (module M00050, complete in this genome)
1) IMP => Xanthosine 5'-phosphate. IMP + NAD+ + H2O <=> Xanthosine 5'-phosphate + NADH + H+ (R01130, EC 1.1.1.205). Catalysed by IMP dehydrogenase: CD351_10975.
2) Xanthosine 5'-phosphate => GMP. ATP + Xanthosine 5'-phosphate + Ammonia <=> AMP + Diphosphate + GMP (R01230, EC 6.3.5.2). Catalysed by GMP synthase (glutamine-hydrolysing): CD351_03360. Alternatively: ATP + Xanthosine 5'-phosphate + L-Glutamine + H2O <=> AMP + Diphosphate + GMP + L-Glutamate (R01231, EC 6.3.5.2). Catalysed by GMP synthase (glutamine-hydrolysing): CD351_03360.
3) GMP <=> GDP. ATP + GMP <=> ADP + GDP (R00332, EC 2.7.4.8). Catalysed by guanylate kinase: CD351_14625.
4) GDP <=> GTP. ATP + GDP <=> ADP + GTP (R00330, EC 2.7.4.6). Catalysed by nucleoside-diphosphate kinase: CD351_12740.

## Pyrimidine ribonucleotide biosynthesis, UMP => UDP/UTP,CDP/CTP (module M00052, complete in this genome)
1) UMP <=> UDP. ATP + UMP <=> ADP + UDP (R00158, EC 2.7.4.22). Catalysed by uridylate kinase: CD351_07870.
2) UDP <=> UTP. ATP + UDP <=> ADP + UTP (R00156, EC 2.7.4.6). Catalysed by nucleoside-diphosphate kinase: CD351_12740.
3) UTP => CTP. ATP + UTP + Ammonia <=> ADP + Orthophosphate + CTP (R00571, EC 6.3.4.2). Catalysed by CTP synthase: CD351_10375. Alternatively: ATP + UTP + L-Glutamine + H2O <=> ADP + Orthophosphate + CTP + L-Glutamate (R00573, EC 6.3.4.2). Catalysed by CTP synthase: CD351_10375.
4) CTP <=> CDP. ATP + CDP <=> ADP + CTP (R00570, EC 2.7.4.6). Catalysed by nucleoside-diphosphate kinase: CD351_12740.

## Adenine ribonucleotide degradation, AMP => Urate (module M00958, complete in this genome)
1) AMP => IMP. Reaction R00181.
2) IMP => Inosine. IMP + H2O <=> Inosine + Orthophosphate (R01126, EC 3.1.3.5). Catalysed by 5'/3'-nucleotidase: CD351_05225.
3) From the substrate of step 1: AMP => Adenosine. AMP + H2O <=> Adenosine + Orthophosphate (R00183, EC 3.1.3.5). Catalysed by 5'/3'-nucleotidase: CD351_05225.
4) Adenosine => Inosine. Adenosine + H2O <=> Inosine + Ammonia (R01560, EC 3.5.4.4). Catalysed by purine-nucleoside/S-methyl-5'-thioadenosine phosphorylase / adenosine deaminase: CD351_01515.
5) Inosine <=> Hypoxanthine. Inosine + Orthophosphate <=> Hypoxanthine + alpha-D-Ribose 1-phosphate (R01863, EC 2.4.2.1). Catalysed by purine-nucleoside/S-methyl-5'-thioadenosine phosphorylase / adenosine deaminase: CD351_01515.
6) Hypoxanthine => Xanthine. Hypoxanthine + NAD+ + H2O <=> Xanthine + NADH + H+ (R01768, EC 1.17.1.4). Catalysed by xanthine dehydrogenase YagR molybdenum-binding subunit: CD351_08445; xanthine dehydrogenase YagS FAD-binding subunit: CD351_08450; xanthine dehydrogenase YagT iron-sulfur-binding subunit: CD351_08455.
7) Xanthine => Urate. Xanthine + NAD+ + H2O <=> Urate + NADH + H+ (R02103, EC 1.17.1.4). Catalysed by xanthine dehydrogenase YagR molybdenum-binding subunit: CD351_08445; xanthine dehydrogenase YagS FAD-binding subunit: CD351_08450; xanthine dehydrogenase YagT iron-sulfur-binding subunit: CD351_08455.

## Adenine ribonucleotide biosynthesis, IMP => ADP,ATP (module M00049, complete in this genome)
1) IMP => N6-(1,2-Dicarboxyethyl)-AMP. GTP + IMP + L-Aspartate <=> GDP + Orthophosphate + N6-(1,2-Dicarboxyethyl)-AMP (R01135, EC 6.3.4.4). Catalysed by adenylosuccinate synthase: CD351_06465.
2) N6-(1,2-Dicarboxyethyl)-AMP => AMP. N6-(1,2-Dicarboxyethyl)-AMP <=> Fumarate + AMP (R01083, EC 4.3.2.2). Catalysed by adenylosuccinate lyase: CD351_11470.
3) AMP <=> ADP. ATP + AMP <=> 2 ADP (R00127, EC 2.7.4.3). Catalysed by adenylate kinase: CD351_11950.
4) ADP <=> ATP. ATP + NDP <=> ADP + Nucleoside triphosphate (R00331, EC 2.7.4.6). Catalysed by nucleoside-diphosphate kinase: CD351_12740.

## Guanine ribonucleotide degradation, GMP => Urate (module M00959, partly present)
1) GMP => Guanosine. GMP + H2O <=> Guanosine + Orthophosphate (R01227, EC 3.1.3.5). Catalysed by 5'/3'-nucleotidase: CD351_05225.
2) Guanosine <=> Guanine. Guanosine + Orthophosphate <=> Guanine + alpha-D-Ribose 1-phosphate (R02147, EC 2.4.2.1). Catalysed by purine-nucleoside/S-methyl-5'-thioadenosine phosphorylase / adenosine deaminase: CD351_01515.
3) Guanine => Xanthine. Reaction R01676.
4) Xanthine => Urate. Reaction R02103 (CD351_08445, CD351_08450, CD351_08455), as in step 7 of module M00958.

## Further reactions
- AMP => Adenine. AMP + H2O <=> Adenine + D-Ribose 5-phosphate (R00182, EC 3.2.2.4). Catalysed by AMP nucleosidase: CD351_11245.
- Adenine <=> AMP. AMP + Diphosphate <=> Adenine + 5-Phospho-alpha-D-ribose 1-diphosphate (R00190, EC 2.4.2.7). Catalysed by adenine phosphoribosyltransferase: CD351_01495.
- Adenine => Hypoxanthine. Adenine + H2O <=> Hypoxanthine + Ammonia (R01244, EC 3.5.4.2). Catalysed by adenine deaminase: CD351_15170.
- dGTP => Deoxyguanosine. dGTP + H2O <=> Deoxyguanosine + Triphosphate (R01856, EC 3.1.5.1). Catalysed by dGTPase: CD351_06800.
- dGMP => Deoxyguanosine. dGMP + H2O <=> Deoxyguanosine + Orthophosphate (R01968, EC 3.1.3.5). Catalysed by 5'/3'-nucleotidase: CD351_05225.
- dGMP <=> dGDP. ATP + dGMP <=> ADP + dGDP (R02090, EC 2.7.4.8). Catalysed by guanylate kinase: CD351_14625.
- UMP => Uridine. UMP + H2O <=> Uridine + Orthophosphate (R00963, EC 3.1.3.5). Catalysed by 5'/3'-nucleotidase: CD351_05225.
- CMP => Cytidine. CMP + H2O <=> Cytidine + Orthophosphate (R00511, EC 3.1.3.5). Catalysed by 5'/3'-nucleotidase: CD351_05225.
- CMP <=> CDP. ATP + CMP <=> ADP + CDP (R00512, EC 2.7.4.25). Catalysed by CMP/dCMP kinase: CD351_11395.
- Cytidine => Uridine. Cytidine + H2O <=> Uridine + Ammonia (R01878, EC 3.5.4.5). Catalysed by cytidine deaminase: CD351_00365.
- dUMP => dUDP. ATP + dUMP <=> ADP + dUDP (R02098, EC 2.7.4.9). Catalysed by dTMP kinase: tmk.
- dUMP => Deoxyuridine. dUMP + H2O <=> Deoxyuridine + Orthophosphate (R02102, EC 3.1.3.5). Catalysed by 5'/3'-nucleotidase: CD351_05225.
- Deoxyuridine => dUMP. ATP + Deoxyuridine <=> ADP + dUMP (R02099, EC 2.7.1.21). Catalysed by thymidine kinase: CD351_13520.
- dCMP => Deoxycytidine. dCMP + H2O <=> Deoxycytidine + Orthophosphate (R01664, EC 3.1.3.5). Catalysed by 5'/3'-nucleotidase: CD351_05225.
- dCMP <=> dCDP. ATP + dCMP <=> ADP + dCDP (R01665, EC 2.7.4.25). Catalysed by CMP/dCMP kinase: CD351_11395.
- Deoxycytidine => Deoxyuridine. Deoxycytidine + H2O <=> Deoxyuridine + Ammonia (R02485, EC 3.5.4.5). Catalysed by cytidine deaminase: CD351_00365.
- dCTP => dUTP. dCTP + H2O <=> dUTP + Ammonia (R02325, EC 3.5.4.13). Catalysed by dCTP deaminase: CD351_03645.
- dTMP => Thymidine. dTMP + H2O <=> Thymidine + Orthophosphate (R01569, EC 3.1.3.5). Catalysed by 5'/3'-nucleotidase: CD351_05225.
- Thymidine => dTMP. ATP + Thymidine <=> ADP + dTMP (R01567, EC 2.7.1.21). Catalysed by thymidine kinase: CD351_13520.
- dTTP => dTMP. dTTP + H2O <=> dTMP + Diphosphate (R11323, EC 3.6.1.9, 3.6.1.-). Catalysed by nucleoside triphosphate diphosphatase: CD351_10160; nucleoside triphosphate pyrophosphatase: maf (CD351_02100), maf (CD351_06960).
- Adenosine <=> Adenine. Adenosine + Orthophosphate <=> Adenine + alpha-D-Ribose 1-phosphate (R01561, EC 2.4.2.1). Catalysed by purine-nucleoside/S-methyl-5'-thioadenosine phosphorylase / adenosine deaminase: CD351_01515.
- Xanthosine 5'-phosphate => Xanthosine. Xanthosine 5'-phosphate + H2O <=> Xanthosine + Orthophosphate (R02719, EC 3.1.3.5). Catalysed by 5'/3'-nucleotidase: CD351_05225.
- ATP => AMP. ATP + H2O <=> AMP + Diphosphate (R00087, EC 3.6.1.9). Catalysed by nucleoside triphosphate diphosphatase: CD351_10160.
- GTP => GMP. GTP + H2O <=> GMP + Diphosphate (R00426, EC 3.6.1.9). Catalysed by nucleoside triphosphate diphosphatase: CD351_10160.
- UTP => UMP. UTP + H2O <=> UMP + Diphosphate (R00662, EC 3.6.1.9, 3.6.1.-). Catalysed by nucleoside triphosphate diphosphatase: CD351_10160; nucleoside triphosphate pyrophosphatase: maf.
- CTP => CMP. CTP + H2O <=> CMP + Diphosphate (R00515, EC 3.6.1.9, 3.6.1.-). Catalysed by nucleoside triphosphate diphosphatase: CD351_10160; nucleoside triphosphate pyrophosphatase: maf.
- XTP => Xanthosine 5'-phosphate. XTP + H2O <=> Xanthosine 5'-phosphate + Diphosphate (R02720, EC 3.6.1.66). Catalysed by XTP/dITP diphosphohydrolase: rdgB (CD351_09970).
- dIDP <=> dITP. ATP + dIDP <=> ADP + dITP (R03530, EC 2.7.4.6). Catalysed by nucleoside-diphosphate kinase: CD351_12740.
- dITP => 2'-Deoxyinosine 5'-phosphate. dITP + H2O <=> 2'-Deoxyinosine 5'-phosphate + Diphosphate (R03531, EC 3.6.1.66). Catalysed by XTP/dITP diphosphohydrolase: rdgB.
- 2'-Deoxyinosine 5'-phosphate => Deoxyinosine. 2'-Deoxyinosine 5'-phosphate + H2O <=> Deoxyinosine + Orthophosphate (R12958, EC 3.1.3.5). Catalysed by 5'/3'-nucleotidase: CD351_05225.
- IDP <=> ITP. ATP + IDP <=> ADP + ITP (R00722, EC 2.7.4.6). Catalysed by nucleoside-diphosphate kinase: CD351_12740.
- dAMP <=> dADP. ATP + dAMP <=> ADP + dADP (R01547, EC 2.7.4.3). Catalysed by adenylate kinase: CD351_11950.
- dAMP => Deoxyadenosine. dAMP + H2O <=> Deoxyadenosine + Orthophosphate (R02088, EC 3.1.3.5). Catalysed by 5'/3'-nucleotidase: CD351_05225.

## Modules complete in this genome
- Adenine ribonucleotide biosynthesis, IMP => ADP,ATP (M00049)
- Guanine ribonucleotide biosynthesis, IMP => GDP,GTP (M00050)
- Pyrimidine ribonucleotide biosynthesis, UMP => UDP/UTP,CDP/CTP (M00052)
- Deoxyribonucleotide biosynthesis, ADP/GDP/CDP/UDP => dATP/dGTP/dCTP/dUTP (M00053)
- Pyrimidine deoxyribonucleotide biosynthesis, UDP => dTTP (M00938)
- Adenine ribonucleotide degradation, AMP => Urate (M00958)
